A KEGG organism pathway
Organism: Ruegeria conchae (Prokaryotes > Bacteria > Alphaproteobacteria > Ruegeria) (part 8 of 8)
Derived from the reference map by orthology, which does not show that the pathway is active here.

## Further reactions
  (2S)-2,3-Dihydroxypropane-1-sulfonate <=> 2-Oxo-3-hydroxypropane-1-sulfonate. (2S)-2,3-Dihydroxypropane-1-sulfonate + NADP+ <=> 2-Oxo-3-hydroxypropane-1-sulfonate + NADPH + H+ (R13574, EC 1.1.1.-). Catalysed by (S)-2,3-Dihydroxypropane-1-sulfonate 2-dehydrogenase: K3740_11135.
  2-Oxo-3-hydroxypropane-1-sulfonate <=> (R)-2,3-Dihydroxypropane-1-sulfonate. 2-Oxo-3-hydroxypropane-1-sulfonate + NADH + H+ <=> (R)-2,3-Dihydroxypropane-1-sulfonate + NAD+ (R13575, EC 1.1.1.-). Catalysed by (R)-2,3-Dihydroxypropane-1-sulfonate 2-dehydrogenase: K3740_11130.
  (R)-2,3-Dihydroxypropane-1-sulfonate <=> (2R)-3-Sulfolactate. (R)-2,3-Dihydroxypropane-1-sulfonate + 2 NAD+ + H2O <=> (2R)-3-Sulfolactate + 2 NADH + 2 H+ (R09545, EC 1.1.1.308). Catalysed by sulfopropanediol 3-dehydrogenase: hisD (K3740_11140).
  Peptide <=> L-Proline. Peptide + H2O <=> L-Proline + Peptide (R00135, EC 3.4.11.5). Catalysed by proline iminopeptidase: pip (K3740_19170).
  (R)-Malate <=> Pyruvate. (R)-Malate + NAD+ <=> Pyruvate + CO2 + NADH + H+ (R00215, EC 1.1.1.83). Catalysed by tartrate dehydrogenase/decarboxylase / D-malate dehydrogenase: K3740_21700.
  4-Hydroxy-2-oxoglutarate <=> Glyoxylate. 4-Hydroxy-2-oxoglutarate <=> Pyruvate + Glyoxylate (R00470, EC 4.1.3.42). Catalysed by 2-dehydro-3-deoxyphosphogluconate aldolase / (4S)-4-hydroxy-2-oxoglutarate aldolase: K3740_13860.
  ITP <=> IMP. ITP + H2O <=> IMP + Diphosphate (R00720, EC 3.6.1.66). Catalysed by XTP/dITP diphosphohydrolase: rdgB; nucleoside triphosphate diphosphatase: mazG.
  ITP <=> IDP. ATP + IDP <=> ADP + ITP (R00722, EC 2.7.4.6). Catalysed by nucleoside-diphosphate kinase: ndk.
  Ethanol <=> Acetaldehyde. Ethanol + NAD+ <=> Acetaldehyde + NADH + H+ (R00754, EC 1.1.1.1). Catalysed by S-(hydroxymethyl)glutathione dehydrogenase / alcohol dehydrogenase: K3740_14615, K3740_17105.
  Mannitol <=> D-Fructose. Mannitol + NAD+ <=> D-Fructose + NADH + H+ (R00868, EC 1.1.1.67). Catalysed by mannitol 2-dehydrogenase: K3740_04430.
  D-Sorbitol <=> D-Fructose. D-Sorbitol + NAD+ <=> D-Fructose + NADH + H+ (R00875, EC 1.1.1.-). Catalysed by galactitol 2-dehydrogenase / sorbitol dehydrogenase: K3740_04435.
  D-Ribose <=> D-Ribose 5-phosphate. ATP + D-Ribose <=> ADP + D-Ribose 5-phosphate (R01051, EC 2.7.1.15). Catalysed by ribokinase: K3740_18295.
  O-Acetyl-L-homoserine <=> L-Homocysteine. O-Acetyl-L-homoserine + Hydrogen sulfide <=> L-Homocysteine + Acetate (R01287, EC 2.5.1.49). Catalysed by O-acetylhomoserine (thiol)-lyase: K3740_06885.
  Acyl-[acyl-carrier protein] <=> trans-2,3-Dehydroacyl-[acyl-carrier protein]. Acyl-[acyl-carrier protein] + NADP+ <=> trans-2,3-Dehydroacyl-[acyl-carrier protein] + NADPH + H+ (R01404, EC 1.3.1.10). Catalysed by enoyl-[acyl-carrier protein] reductase I: fabI, K3740_14575.
  5-Methylcytosine <=> Thymine. 5-Methylcytosine + H2O <=> Thymine + Ammonia (R01411, EC 3.5.4.1). Catalysed by cytosine/creatinine deaminase: K3740_03135.
  D-Xylonate <=> 2-Dehydro-3-deoxy-D-xylonate. D-Xylonate <=> 2-Dehydro-3-deoxy-D-xylonate + H2O (R02429, EC 4.2.1.82). Catalysed by xylonate dehydratase: K3740_04810.
  D-Xylose <=> D-Xylulose (R01432, EC 5.3.1.5). Catalysed by xylose isomerase: xylA.
  Cob(I)alamin <=> Cobamide coenzyme. ATP + Cob(I)alamin <=> Triphosphate + Cobamide coenzyme (R01492, EC 2.5.1.17). Catalysed by cob(I)alamin adenosyltransferase: K3740_04200; cob(I)alamin adenosyltransferase: cobO.
  Deoxycytidine <=> dCMP. dCMP + H2O <=> Deoxycytidine + Orthophosphate (R01664, EC 3.1.3.5, 3.1.3.89). Catalysed by 5'/3'-nucleotidase: surE; 5'-nucleotidase: K3740_18040; 5'-nucleotidase / UDP-sugar diphosphatase: K3740_05640.
  Pyridoxal <=> Pyridoxamine. Pyridoxamine + H2O + Oxygen <=> Pyridoxal + Ammonia + Hydrogen peroxide (R01710, EC 1.4.3.5). Catalysed by pyridoxamine 5'-phosphate oxidase: pdxH.
  Pyridoxal <=> Pyridoxine. Pyridoxine + Oxygen <=> Pyridoxal + Hydrogen peroxide (R01711, EC 1.4.3.5). Catalysed by pyridoxamine 5'-phosphate oxidase: pdxH.
  (R)-S-Lactoylglutathione <=> (R)-Lactate. (R)-S-Lactoylglutathione + H2O <=> Glutathione + (R)-Lactate (R01736, EC 3.1.2.6). Catalysed by hydroxyacylglutathione hydrolase: gloB (K3740_13555).
  O-Acetyl-L-homoserine <=> L-Homoserine. Acetyl-CoA + L-Homoserine <=> CoA + O-Acetyl-L-homoserine (R01776, EC 2.3.1.31). Catalysed by homoserine O-acetyltransferase/O-succinyltransferase: K3740_09610; homoserine O-succinyltransferase/O-acetyltransferase: metA.
  D-Glucosamine <=> D-Glucosamine 6-phosphate. ATP + D-Glucosamine <=> ADP + D-Glucosamine 6-phosphate (R01961, EC 2.7.1.8). Catalysed by glucosamine kinase: K3740_06745.
  O-Acetyl-L-homoserine <=> L-Homocysteine. O-Acetyl-L-homoserine + Thiosulfate + Thioredoxin + H+ <=> L-Homocysteine + Sulfite + Thioredoxin disulfide + Acetate (R02026). Catalysed by O-acetylhomoserine (thiol)-lyase: K3740_06885.
  Imidazole-4-acetaldehyde <=> Imidazole-4-acetate. Imidazole-4-acetaldehyde + NAD+ + H2O <=> Imidazole-4-acetate + NADH + H+ (R04065, EC 1.2.1.3). Catalysed by aldehyde dehydrogenase (NAD+): K3740_16430, K3740_16590, K3740_16910.
  (S)-Lactaldehyde <=> (S)-Lactate. (S)-Lactaldehyde + NAD+ + H2O <=> (S)-Lactate + NADH + H+ (R01446, EC 1.2.1.22). Catalysed by lactaldehyde dehydrogenase / glycolaldehyde dehydrogenase: K3740_04655.
  Nicotinamide-beta-riboside <=> Nicotinamide. Nicotinamide-beta-riboside + Orthophosphate <=> Nicotinamide + alpha-D-Ribose 1-phosphate (R02294, EC 2.4.2.1). Catalysed by purine-nucleoside phosphorylase: deoD.
  Nicotinamide-beta-riboside <=> Nicotinamide D-ribonucleotide. Nicotinamide D-ribonucleotide + H2O <=> Nicotinamide-beta-riboside + Orthophosphate (R02323, EC 3.1.3.5). Catalysed by 5'/3'-nucleotidase: surE; 5'-nucleotidase / UDP-sugar diphosphatase: K3740_05640.
  Nicotinamide D-ribonucleotide <=> NAD+. NAD+ + H2O <=> AMP + Nicotinamide D-ribonucleotide (R00103, EC 3.6.1.22, 3.6.1.9). Catalysed by NAD+ diphosphatase: nudC; nucleoside triphosphate diphosphatase: mazG.
  Nicotinamide D-ribonucleotide <=> NAD+. ATP + Nicotinamide D-ribonucleotide <=> Diphosphate + NAD+ (R00137, EC 2.7.7.18). Catalysed by nicotinate-nucleotide adenylyltransferase: K3740_02040.
  Nicotinamide D-ribonucleotide <=> Nicotinate D-ribonucleotide. Nicotinamide D-ribonucleotide + H2O <=> Nicotinate D-ribonucleotide + Ammonia (R02322, EC 3.5.1.42). Catalysed by nicotinamide-nucleotide amidase: K3740_09545.
  L-Rhamnose <=> L-Rhamnulose (R02437, EC 5.3.1.14). Catalysed by L-rhamnose isomerase: K3740_20185.
  Deoxycytidine <=> Deoxyuridine. Deoxycytidine + H2O <=> Deoxyuridine + Ammonia (R02485, EC 3.5.4.5). Catalysed by cytidine deaminase: K3740_05525.
  Deoxyuridine <=> dUMP. ATP + Deoxyuridine <=> ADP + dUMP (R02099, EC 2.7.1.21). Catalysed by thymidine kinase: K3740_13320.
  Deoxyuridine <=> dUMP. dUMP + H2O <=> Deoxyuridine + Orthophosphate (R02102, EC 3.1.3.5, 3.1.3.89). Catalysed by 5'/3'-nucleotidase: surE; 5'-nucleotidase: K3740_18040; 5'-nucleotidase / UDP-sugar diphosphatase: K3740_05640.
  Deoxyuridine <=> Uracil. Deoxyuridine + Orthophosphate <=> Uracil + 2-Deoxy-D-ribose 1-phosphate (R02484, EC 2.4.2.4, 2.4.2.1). Catalysed by thymidine phosphorylase: K3740_05530; purine-nucleoside phosphorylase: deoD.
  (R)-Lactaldehyde <=> Methylglyoxal. (R)-Lactaldehyde + NAD+ <=> Methylglyoxal + NADH + H+ (R02527, EC 1.1.1.79). Catalysed by glyoxylate/hydroxypyruvate reductase: K3740_01890.
  (R)-S-Lactoylglutathione <=> Methylglyoxal. (R)-S-Lactoylglutathione <=> Glutathione + Methylglyoxal (R02530, EC 4.4.1.5). Catalysed by lactoylglutathione lyase: K3740_06085, gloA (K3740_09625).
  beta-D-Fructose 6-phosphate <=> alpha-D-Glucose 6-phosphate. alpha-D-Glucose 6-phosphate <=> beta-D-Fructose 6-phosphate (R02740, EC 5.3.1.9). Catalysed by glucose-6-phosphate isomerase: pgi.
  2-Deoxy-D-ribose 1-phosphate <=> 2-Deoxy-D-ribose 5-phosphate (R02749, EC 5.4.2.7). Catalysed by phosphopentomutase: K3740_05535.
  2-Deoxy-D-ribose 5-phosphate <=> D-Glyceraldehyde 3-phosphate. 2-Deoxy-D-ribose 5-phosphate <=> D-Glyceraldehyde 3-phosphate + Acetaldehyde (R01066, EC 4.1.2.4). Catalysed by deoxyribose-phosphate aldolase: deoC (K3740_16425).
  2-Deoxy-D-ribose 5-phosphate <=> Deoxyribose. 2-Deoxy-D-ribose 5-phosphate + ADP <=> Deoxyribose + ATP (R02750, EC 2.7.1.15). Catalysed by ribokinase: K3740_18295.
  3-Oxoacyl-[acyl-carrier protein] <=> (3R)-3-Hydroxyacyl-[acyl-carrier protein]. (3R)-3-Hydroxyacyl-[acyl-carrier protein] + NADP+ <=> 3-Oxoacyl-[acyl-carrier protein] + NADPH + H+ (R02767, EC 1.1.1.100). Catalysed by 3-oxoacyl-[acyl-carrier protein] reductase: K3740_04625, K3740_09720, fabG, K3740_10720, K3740_16975.
  (3R)-3-Hydroxyacyl-[acyl-carrier protein] <=> trans-2,3-Dehydroacyl-[acyl-carrier protein]. (3R)-3-Hydroxyacyl-[acyl-carrier protein] <=> trans-2,3-Dehydroacyl-[acyl-carrier protein] + H2O (R10208, EC 4.2.1.59). Catalysed by 3-hydroxyacyl-[acyl-carrier protein] dehydratase / trans-2-decenoyl-[acyl-carrier protein] isomerase: fabA; 3-hydroxyacyl-[acyl-carrier-protein] dehydratase: fabZ.
  UDP-N-acetylmuramoyl-L-alanine <=> UDP-N-acetylmuramoyl-L-alanyl-D-glutamate. ATP + UDP-N-acetylmuramoyl-L-alanine + D-Glutamate <=> ADP + Orthophosphate + UDP-N-acetylmuramoyl-L-alanyl-D-glutamate (R02783, EC 6.3.2.9). Catalysed by UDP-N-acetylmuramoylalanine--D-glutamate ligase: murD (K3740_05275).
  UDP-N-acetylmuramoyl-L-alanyl-gamma-D-glutamyl-L-lysine <=> UDPMurNAc(oyl-L-Ala-D-gamma-Glu-L-Lys-D-Ala-D-Ala). ATP + UDP-N-acetylmuramoyl-L-alanyl-gamma-D-glutamyl-L-lysine + D-Alanyl-D-alanine <=> ADP + Orthophosphate + UDPMurNAc(oyl-L-Ala-D-gamma-Glu-L-Lys-D-Ala-D-Ala) (R04573, EC 6.3.2.10). Catalysed by UDP-N-acetylmuramoyl-tripeptide--D-alanyl-D-alanine ligase: K3740_05265.
  UDPMurNAc(oyl-L-Ala-D-gamma-Glu-L-Lys-D-Ala-D-Ala) <=> MurAc(oyl-L-Ala-D-gamma-Glu-L-Lys-D-Ala-D-Ala)-diphospho-undecaprenol. UDPMurNAc(oyl-L-Ala-D-gamma-Glu-L-Lys-D-Ala-D-Ala) + di-trans,poly-cis-Undecaprenyl phosphate <=> UMP + MurAc(oyl-L-Ala-D-gamma-Glu-L-Lys-D-Ala-D-Ala)-diphospho-undecaprenol (R05629, EC 2.7.8.13). Catalysed by phospho-N-acetylmuramoyl-pentapeptide-transferase: mraY.
  MurAc(oyl-L-Ala-D-gamma-Glu-L-Lys-D-Ala-D-Ala)-diphospho-undecaprenol <=> Undecaprenyl-diphospho-N-acetylmuramoyl-(N-acetylglucosamine)-L-alanyl-gamma-D-glutamyl-L-lysyl-D-alanyl-D-alanine. MurAc(oyl-L-Ala-D-gamma-Glu-L-Lys-D-Ala-D-Ala)-diphospho-undecaprenol + UDP-N-acetyl-alpha-D-glucosamine <=> Undecaprenyl-diphospho-N-acetylmuramoyl-(N-acetylglucosamine)-L-alanyl-gamma-D-glutamyl-L-lysyl-D-alanyl-D-alanine + UDP (R05662, EC 2.4.1.227). Catalysed by UDP-N-acetylglucosamine--N-acetylmuramyl-(pentapeptide) pyrophosphoryl-undecaprenol N-acetylglucosamine transferase: K3740_05300.
  XTP <=> Xanthosine 5'-phosphate. XTP + H2O <=> Xanthosine 5'-phosphate + Diphosphate (R02720, EC 3.6.1.66). Catalysed by XTP/dITP diphosphohydrolase: rdgB.
  Pantetheine <=> Pantetheine 4'-phosphate. ATP + Pantetheine <=> ADP + Pantetheine 4'-phosphate (R02971, EC 2.7.1.33). Catalysed by type III pantothenate kinase: K3740_11895.
  UDP-N-acetylmuramoyl-L-alanine <=> UDP-N-acetylmuramate. ATP + UDP-N-acetylmuramate + L-Alanine <=> ADP + Orthophosphate + UDP-N-acetylmuramoyl-L-alanine (R03193, EC 6.3.2.8). Catalysed by UDP-N-acetylmuramate--alanine ligase: murC (K3740_05305).
  4-Trimethylammoniobutanal <=> 4-Trimethylammoniobutanoate. 4-Trimethylammoniobutanal + NAD+ + H2O <=> 4-Trimethylammoniobutanoate + NADH + H+ (R03283, EC 1.2.1.3). Catalysed by aldehyde dehydrogenase (NAD+): K3740_16430, K3740_16590, K3740_16910.
  2-Carboxy-2,5-dihydro-5-oxofuran-2-acetate <=> 2-Oxo-2,3-dihydrofuran-5-acetate. 2-Carboxy-2,5-dihydro-5-oxofuran-2-acetate <=> 2-Oxo-2,3-dihydrofuran-5-acetate + CO2 (R03470, EC 4.1.1.44). Catalysed by 4-carboxymuconolactone decarboxylase: K3740_11930, K3740_13690.
  2',3'-Cyclic AMP <=> 3'-AMP. 2',3'-Cyclic AMP + H2O <=> 3'-AMP (R03537, EC 3.1.4.16). Catalysed by 2',3'-cyclic-nucleotide 2'-phosphodiesterase / 3'-nucleotidase: K3740_15560, K3740_19430; 2',3'-cyclic-nucleotide 2'-phosphodiesterase: K3740_11420.
  3'-AMP <=> Adenosine. 3'-AMP + H2O <=> Adenosine + Orthophosphate (R01562, EC 3.1.3.6). Catalysed by 2',3'-cyclic-nucleotide 2'-phosphodiesterase / 3'-nucleotidase: K3740_15560, K3740_19430; 5'/3'-nucleotidase: surE.
  2',3'-Cyclic UMP <=> 3'-UMP. 2',3'-Cyclic UMP + H2O <=> 3'-UMP (R03538, EC 3.1.4.16). Catalysed by 2',3'-cyclic-nucleotide 2'-phosphodiesterase / 3'-nucleotidase: K3740_15560, K3740_19430; 2',3'-cyclic-nucleotide 2'-phosphodiesterase: K3740_11420.
  3'-UMP <=> Uridine. 3'-UMP + H2O <=> Uridine + Orthophosphate (R01877, EC 3.1.3.6). Catalysed by 2',3'-cyclic-nucleotide 2'-phosphodiesterase / 3'-nucleotidase: K3740_15560, K3740_19430; 5'/3'-nucleotidase: surE.
  Carbamate <=> Carbamoyl phosphate. ATP + Carbamate <=> ADP + Carbamoyl phosphate (R01395, EC 6.3.5.5). Catalysed by carbamoyl-phosphate synthase large subunit: carB; carbamoyl-phosphate synthase small subunit: carA.
  L-Selenocysteine <=> L-Alanine + Hydrogen selenide. L-Selenocysteine + Reduced acceptor <=> Hydrogen selenide + L-Alanine + Acceptor (R03599, EC 4.4.1.16). Catalysed by cysteine desulfurase / selenocysteine lyase: K3740_08775.
  Glutaminyl-tRNA <=> L-Glutamyl-tRNA(Gln). Glutaminyl-tRNA + L-Glutamate + Orthophosphate + ADP <=> L-Glutamyl-tRNA(Gln) + L-Glutamine + ATP + H2O (R03905, EC 6.3.5.7). Catalysed by aspartyl-tRNA(Asn)/glutamyl-tRNA(Gln) amidotransferase subunit A: gatA (K3740_11515), K3740_15840; aspartyl-tRNA(Asn)/glutamyl-tRNA(Gln) amidotransferase subunit B: gatB (K3740_12220); aspartyl-tRNA(Asn)/glutamyl-tRNA(Gln) amidotransferase subunit C: gatC (K3740_11520).
  2',3'-Cyclic CMP <=> 3'-CMP. 2',3'-Cyclic CMP + H2O <=> 3'-CMP (R03929, EC 3.1.4.16). Catalysed by 2',3'-cyclic-nucleotide 2'-phosphodiesterase / 3'-nucleotidase: K3740_15560, K3740_19430; 2',3'-cyclic-nucleotide 2'-phosphodiesterase: K3740_11420.
  3'-CMP <=> Cytidine. 3'-CMP + H2O <=> Cytidine + Orthophosphate (R02370, EC 3.1.3.6). Catalysed by 2',3'-cyclic-nucleotide 2'-phosphodiesterase / 3'-nucleotidase: K3740_15560, K3740_19430; 5'/3'-nucleotidase: surE.
  3-Hydroxyisovaleryl-CoA <=> 3-Methylcrotonyl-CoA. 3-Hydroxyisovaleryl-CoA <=> 3-Methylcrotonyl-CoA + H2O (R04137, EC 4.2.1.17). Catalysed by 3-hydroxyacyl-CoA dehydrogenase / enoyl-CoA hydratase / 3-hydroxybutyryl-CoA epimerase: K3740_05565.
  alpha-D-Galactosyl-(1->4)-beta-D-galactosyl-(1->4)-beta-D-glucosyl-(1<->1)-ceramide <=> Lactosylceramide. alpha-D-Galactosyl-(1->4)-beta-D-galactosyl-(1->4)-beta-D-glucosyl-(1<->1)-ceramide + H2O <=> D-Galactose + Lactosylceramide (R03618, EC 3.2.1.22). Catalysed by alpha-galactosidase: K3740_22345.
  (2S,3S)-3-Hydroxy-2-methylbutanoyl-CoA <=> 2-Methylacetoacetyl-CoA. (2S,3S)-3-Hydroxy-2-methylbutanoyl-CoA + NAD+ <=> 2-Methylacetoacetyl-CoA + NADH + H+ (R04203, EC 1.1.1.35). Catalysed by 3-hydroxyacyl-CoA dehydrogenase / enoyl-CoA hydratase / 3-hydroxybutyryl-CoA epimerase: K3740_05565.
  (2S,3S)-3-Hydroxy-2-methylbutanoyl-CoA <=> 2-Methylbut-2-enoyl-CoA. (2S,3S)-3-Hydroxy-2-methylbutanoyl-CoA <=> 2-Methylbut-2-enoyl-CoA + H2O (R04204, EC 4.2.1.17). Catalysed by 3-hydroxyacyl-CoA dehydrogenase / enoyl-CoA hydratase / 3-hydroxybutyryl-CoA epimerase: K3740_05565.
  2-Methylbut-2-enoyl-CoA <=> (S)-2-Methylbutanoyl-CoA. (S)-2-Methylbutanoyl-CoA + Acceptor <=> 2-Methylbut-2-enoyl-CoA + Reduced acceptor (R03172, EC 1.3.8.7). Catalysed by acyl-CoA dehydrogenase: K3740_14325, K3740_15285, K3740_22435.
  trans-3-Hydroxy-L-proline <=> 1-Pyrroline-2-carboxylate. trans-3-Hydroxy-L-proline <=> 1-Pyrroline-2-carboxylate + H2O (R04374, EC 4.2.1.77). Catalysed by trans-L-3-hydroxyproline dehydratase: K3740_22315.
  3-(3-Hydroxyphenyl)propanoic acid <=> 3-(2,3-Dihydroxyphenyl)propanoate. 3-(3-Hydroxyphenyl)propanoic acid + Oxygen + NADH + H+ <=> 3-(2,3-Dihydroxyphenyl)propanoate + H2O + NAD+ (R06786, EC 1.14.13.127). Catalysed by 3-(3-hydroxy-phenyl)propionate hydroxylase: K3740_03105, K3740_03670.
  Phenylpropanoate <=> cis-3-(Carboxy-ethyl)-3,5-cyclo-hexadiene-1,2-diol. Phenylpropanoate + Oxygen + NADH + H+ <=> cis-3-(Carboxy-ethyl)-3,5-cyclo-hexadiene-1,2-diol + NAD+ (R06782, EC 1.14.12.19). Catalysed by 3-phenylpropionate/trans-cinnamate dioxygenase ferredoxin reductase component: K3740_16735.
  5-Hydroxyindoleacetaldehyde <=> 5-Hydroxyindoleacetate. 5-Hydroxyindoleacetaldehyde + NAD+ + H2O <=> 5-Hydroxyindoleacetate + H+ + NADH (R04903, EC 1.2.1.3). Catalysed by aldehyde dehydrogenase (NAD+): K3740_16430, K3740_16590, K3740_16910.
  5-Hydroxykynurenamine <=> 5-Hydroxykynurenine. 5-Hydroxykynurenamine + CO2 <=> 5-Hydroxykynurenine (R04909, EC 4.1.1.28). Catalysed by aromatic-L-amino-acid/L-tryptophan decarboxylase: K3740_16575, K3740_17880.
  Se-Methyl-L-selenocysteine <=> Methaneselenol. Se-Methyl-L-selenocysteine + H2O <=> Pyruvate + Ammonia + Methaneselenol (R09366, EC 4.4.1.1). Catalysed by cystathionine gamma-lyase: K3740_16195.
  L-Selenocystathionine <=> Selenohomocysteine. L-Selenocystathionine + H2O <=> Selenohomocysteine + Ammonia + Pyruvate (R04941, EC 4.4.1.13). Catalysed by cysteine-S-conjugate beta-lyase: K3740_03955.
  Selenohomocysteine <=> L-Selenomethionine. Selenohomocysteine + 5-Methyltetrahydropteroyltri-L-glutamate <=> L-Selenomethionine + Tetrahydropteroyltri-L-glutamate (R09365, EC 2.1.1.13, 2.1.1.14). Catalysed by 5-methyltetrahydrofolate--homocysteine methyltransferase: bmt, K3740_08900; 5-methyltetrahydropteroyltriglutamate--homocysteine methyltransferase: K3740_20305.
  L-Selenomethionine <=> Methaneselenol. L-Selenomethionine + H2O <=> Methaneselenol + Ammonia + 2-Oxobutanoate (R04770, EC 4.4.1.1). Catalysed by cystathionine gamma-lyase: K3740_16195.
  L-Selenomethionine <=> Selenomethionyl-tRNA(Met). ATP + L-Selenomethionine + tRNA(Met) <=> AMP + Diphosphate + Selenomethionyl-tRNA(Met) (R04773, EC 6.1.1.10). Catalysed by methionyl-tRNA synthetase: metG (K3740_07165).
  2',3'-Cyclic GMP <=> Guanosine 3'-phosphate. 2',3'-Cyclic GMP + H2O <=> Guanosine 3'-phosphate (R05135, EC 3.1.4.16). Catalysed by 2',3'-cyclic-nucleotide 2'-phosphodiesterase / 3'-nucleotidase: K3740_15560, K3740_19430; 2',3'-cyclic-nucleotide 2'-phosphodiesterase: K3740_11420.
  Guanosine 3'-phosphate <=> Guanosine. Guanosine 3'-phosphate + H2O <=> Guanosine + Orthophosphate (R02148, EC 3.1.3.6). Catalysed by 2',3'-cyclic-nucleotide 2'-phosphodiesterase / 3'-nucleotidase: K3740_15560, K3740_19430; 5'/3'-nucleotidase: surE.
  trans-3-Chloroacrylic acid <=> trans-3-Chloroallyl aldehyde. trans-3-Chloroallyl aldehyde + H2O <=> trans-3-Chloroacrylic acid + 2 H+ (R05237, EC 1.2.1.3). Catalysed by aldehyde dehydrogenase (NAD+): K3740_16430, K3740_16590, K3740_16910.
  trans-3-Chloroallyl aldehyde <=> trans-3-Chloro-2-propene-1-ol. trans-3-Chloro-2-propene-1-ol + NAD+ <=> trans-3-Chloroallyl aldehyde + NADH + H+ (R05233, EC 1.1.1.1). Catalysed by S-(hydroxymethyl)glutathione dehydrogenase / alcohol dehydrogenase: K3740_14615, K3740_17105.
  trans-3-Chloro-2-propene-1-ol <=> trans-1,3-Dichloropropene. trans-1,3-Dichloropropene + H2O <=> trans-3-Chloro-2-propene-1-ol + Hydrochloric acid (R05367, EC 3.8.1.5). Catalysed by haloalkane dehalogenase: K3740_02905, K3740_03065.
  cis-3-Chloroacrylic acid <=> cis-3-Chloroallyl aldehyde. cis-3-Chloroallyl aldehyde + H2O <=> cis-3-Chloroacrylic acid + 2 H+ (R05238, EC 1.2.1.3). Catalysed by aldehyde dehydrogenase (NAD+): K3740_16430, K3740_16590, K3740_16910.
  cis-3-Chloroallyl aldehyde <=> cis-3-Chloro-2-propene-1-ol. cis-3-Chloro-2-propene-1-ol + NAD+ <=> cis-3-Chloroallyl aldehyde + NADH + H+ (R05234, EC 1.1.1.1). Catalysed by S-(hydroxymethyl)glutathione dehydrogenase / alcohol dehydrogenase: K3740_14615, K3740_17105.
  cis-3-Chloro-2-propene-1-ol <=> cis-1,3-Dichloropropene. cis-1,3-Dichloropropene + H2O <=> cis-3-Chloro-2-propene-1-ol + Hydrochloric acid (R05368, EC 3.8.1.5). Catalysed by haloalkane dehalogenase: K3740_02905, K3740_03065.
  Chloroacetic acid <=> Chloroacetaldehyde. Chloroacetaldehyde + NAD+ + H2O <=> Chloroacetic acid + NADH + H+ (R05286, EC 1.2.1.3). Catalysed by aldehyde dehydrogenase (NAD+): K3740_16430, K3740_16590, K3740_16910.
  2-Chloroethanol <=> 1,2-Dichloroethane. 1,2-Dichloroethane + H2O <=> 2-Chloroethanol + Hydrochloric acid (R05284, EC 3.8.1.5). Catalysed by haloalkane dehalogenase: K3740_02905, K3740_03065.
  Chloroacetic acid <=> Glycolate. Chloroacetic acid + H2O <=> Glycolate + Hydrochloric acid (R05287, EC 3.8.1.2, 3.8.1.3). Catalysed by 2-haloacid dehalogenase: K3740_14590; haloacetate dehalogenase: K3740_00250, K3740_21705.
  Fluorene <=> Fluoren-9-ol. Fluorene + Oxygen + NADH + H+ <=> Fluoren-9-ol + NAD+ + H2O (R05422, EC 1.14.12.12, 1.14.12.-). Catalysed by naphthalene 1,2-dioxygenase ferredoxin component: K3740_22565.
  Cobalt-precorrin 3 <=> Cobalt-precorrin 4. Cobalt-precorrin 3 + S-Adenosyl-L-methionine <=> Cobalt-precorrin 4 + S-Adenosyl-L-homocysteine (R05809, EC 2.1.1.131). Catalysed by precorrin-3B C17-methyltransferase / cobalt-factor III methyltransferase: cobJ.
  L-Allothreonine <=> Glycine. L-Allothreonine <=> Glycine + Acetaldehyde (R06171, EC 4.1.2.48). Catalysed by threonine aldolase: K3740_13500.
  (R,R)-Tartaric acid <=> 2-Hydroxy-3-oxosuccinate. (R,R)-Tartaric acid + NAD+ <=> 2-Hydroxy-3-oxosuccinate + NADH + H+ (R06180, EC 1.1.1.93). Catalysed by tartrate dehydrogenase/decarboxylase / D-malate dehydrogenase: K3740_21700.
  Anthracene <=> Anthracene-cis-1,2-dihydrodiol. Anthracene + Oxygen + NADH + H+ <=> Anthracene-cis-1,2-dihydrodiol + NAD+ (R07704, EC 1.14.12.12). Catalysed by naphthalene 1,2-dioxygenase ferredoxin component: K3740_22565.
  3-Fluoro-cis,cis-muconate <=> 4-Fluoromuconolactone (R08116, EC 5.5.1.1). Catalysed by muconate cycloisomerase: K3740_22660.
  1D-chiro-Inositol <=> 1-Keto-D-chiro-inositol. 1D-chiro-Inositol + NAD+ <=> 1-Keto-D-chiro-inositol + NADH + H+ (R09951, EC 1.1.1.369). Catalysed by myo-inositol 2-dehydrogenase / D-chiro-inositol 1-dehydrogenase: iolG.
  Linamarin <=> Acetone cyanohydrin. Linamarin + H2O <=> Acetone cyanohydrin + beta-D-Glucose (R10040, EC 3.2.1.21). Catalysed by beta-glucosidase: K3740_04395.
  2-Dehydro-3-deoxy-L-fuconate <=> 2,4-Diketo-3-deoxy-L-fuconate. 2-Dehydro-3-deoxy-L-fuconate + NAD+ <=> 2,4-Diketo-3-deoxy-L-fuconate + NADH + H+ (R10690, EC 1.1.1.434). Catalysed by 2-dehydro-3-deoxy-L-fuconate 4-dehydrogenase: K3740_04805.
  (S)-2-Aminobutanoate <=> 2-Oxobutanoate. (S)-2-Aminobutanoate + 2-Oxoglutarate <=> 2-Oxobutanoate + L-Glutamate (R10991, EC 2.6.1.42). Catalysed by branched-chain amino acid aminotransferase: K3740_01625, K3740_17500.
  (S)-2-Aminobutanoate <=> gamma-L-Glutamyl-L-2-aminobutyrate. ATP + L-Glutamate + (S)-2-Aminobutanoate <=> ADP + Orthophosphate + gamma-L-Glutamyl-L-2-aminobutyrate (R10993, EC 6.3.2.2). Catalysed by glutamate---cysteine ligase: K3740_01010.
  gamma-L-Glutamyl-L-2-aminobutyrate <=> Ophthalmate. ATP + gamma-L-Glutamyl-L-2-aminobutyrate + Glycine <=> ADP + Orthophosphate + Ophthalmate (R10994, EC 6.3.2.3). Catalysed by glutathione synthase: gshB.
  H. pylori KDO2-lipid IVA <=> Stearoyl-KDO2-lipid IVA. Octadecanoyl-[acyl-carrier protein] + H. pylori KDO2-lipid IVA <=> Stearoyl-KDO2-lipid IVA + Acyl-carrier protein (R12193, EC 2.3.1.-). Catalysed by Kdo2-lipid IVA lauroyltransferase/acyltransferase: K3740_10700.
  Acyl-[acyl-carrier protein] <=> Acyl phosphate. Acyl-[acyl-carrier protein] + Orthophosphate <=> Acyl phosphate + Acyl-carrier protein (R12240, EC 2.3.1.274). Catalysed by phosphate acyltransferase: plsX (K3740_10040).
  Daidzin <=> Daidzein. Daidzin + H2O <=> Daidzein + beta-D-Glucose (R13051, EC 3.2.1.21). Catalysed by beta-glucosidase: K3740_04395.
  Acyl-[acyl-carrier protein] + Malonyl-[acyl-carrier protein] <=> 3-Oxoacyl-[acyl-carrier protein] + CO2 + Acyl-carrier protein (R02768, EC 2.3.1.179, 2.3.1.41). Catalysed by 3-oxoacyl-[acyl-carrier-protein] synthase I: fabB; 3-oxoacyl-[acyl-carrier-protein] synthase II: fabF.
  1,3,4,6-Tetrachloro-1,4-cyclohexadiene + H2O <=> 2,4,5-Trichloro-2,5-cyclohexadiene-1-ol + Hydrochloric acid (R05369, EC 3.8.1.5). Catalysed by haloalkane dehalogenase: K3740_02905, K3740_03065.
  2,4,5-Trichloro-2,5-cyclohexadiene-1-ol + H2O <=> 2,5-Dichloro-2,5-cyclohexadiene-1,4-diol + Hydrochloric acid (R05370, EC 3.8.1.5). Catalysed by haloalkane dehalogenase: K3740_02905, K3740_03065.

## Other genes on the map
  ccoN (K3740_15480): cytochrome-c oxidase, cbb3-type subunit I [K00404; EC 7.1.1.9]
  ccoO (K3740_15475): cytochrome-c oxidase, cbb3-type subunit II [K00405]
  ccoP (K3740_15465): cytochrome-c oxidase, cbb3-type subunit III [K00406]
  K3740_15470: CcoQ/FixQ family Cbb3-type cytochrome c oxidase assembly chaperone [K00407]
  petA (K3740_17445): ubiquinol-cytochrome c reductase iron-sulfur subunit [K00411; EC 7.1.1.8]
  petB (K3740_17440): cytochrome b [K00412]
  K3740_17435: cytochrome c1 [K00413]
  K3740_03865: F0F1 ATP synthase subunit A [K02108]
  K3740_03875: F0F1 ATP synthase subunit B' [K02109]
  K3740_03880: F0F1 ATP synthase subunit B [K02109]
  K3740_03870: F0F1 ATP synthase subunit C [K02110]
  atpA (K3740_13540): F0F1 ATP synthase subunit alpha [K02111; EC 7.1.2.2, 7.2.2.1]
  atpD (K3740_13530): F0F1 ATP synthase subunit beta [K02112; EC 7.1.2.2, 7.2.2.1]
  K3740_13545: F0F1 ATP synthase subunit delta [K02113]
  K3740_13525: F0F1 ATP synthase subunit epsilon [K02114]
  K3740_13535: F0F1 ATP synthase subunit gamma [K02115]
  K3740_13995: cytochrome c oxidase assembly protein [K02258]
  ctaD (K3740_06605): cytochrome c oxidase subunit I [K02274; EC 7.1.1.9]
  coxB (K3740_14010): cytochrome c oxidase subunit II [K02275; EC 7.1.1.9]
  K3740_13990: cytochrome c oxidase subunit 3 [K02276; EC 7.1.1.9]
  K3740_22230: cytochrome c oxidase subunit 3 [K02299]
  K3740_22225: cytochrome C oxidase subunit IV family protein [K02300]
  K3740_17635: copper-binding protein [K02638]
  K3740_04580: 2Fe-2S iron-sulfur cluster binding domain-containing protein [K02639]
  K3740_12800: 2Fe-2S iron-sulfur cluster binding domain-containing protein [K02639]
  K3740_05255: penicillin-binding protein 2 [K03587; EC 3.4.16.4]
  mtgA (K3740_18635): monofunctional biosynthetic peptidoglycan transglycosylase [K03814; EC 2.4.99.28]
  K3740_10285: PBP1A family penicillin-binding protein [K05366; EC 2.4.99.28, 3.4.16.4]
  mrdA (K3740_01900): penicillin-binding protein 2 [K05515; EC 3.4.16.4]
  K3740_02265: D-alanyl-D-alanine carboxypeptidase [K07258; EC 3.4.16.4]
  K3740_11795: D-alanyl-D-alanine carboxypeptidase [K07258; EC 3.4.16.4]
  dacB (K3740_02045): D-alanyl-D-alanine carboxypeptidase/D-alanyl-D-alanine-endopeptidase [K07259; EC 3.4.16.4, 3.4.21.-]
  K3740_06975: c-type cytochrome [K08738]
  K3740_15530: cytochrome c family protein [K08738]
  K3740_16965: c-type cytochrome [K08738]
  K3740_17450: cytochrome C [K08738]
  K3740_15370: LLM class flavin-dependent oxidoreductase [K26058; EC 1.14.14.181]

The pathway described above: Metabolic pathways - Ruegeria conchae
KEGG pathway rcon01100

## Modules complete in this genome
  Valine/isoleucine biosynthesis, pyruvate => valine / 2-oxobutanoate => isoleucine (M00019)
  Serine biosynthesis, glycerate-3P => serine (M00020)
  Cysteine biosynthesis, serine => cysteine (M00021)
  Shikimate pathway, phosphoenolpyruvate + erythrose-4P => chorismate (M00022)
  Tryptophan biosynthesis, chorismate => tryptophan (M00023)
  C10-C20 isoprenoid biosynthesis, bacteria (M00364)
  Ornithine biosynthesis, glutamate => ornithine (M00028)
  Pyrimidine degradation, uracil => beta-alanine, thymine => 3-aminoisobutanoate (M00046)
  De novo purine biosynthesis, PRPP + glutamine => IMP (M00048)
  Adenine ribonucleotide biosynthesis, IMP => ADP,ATP (M00049)
  Guanine ribonucleotide biosynthesis, IMP => GDP,GTP (M00050)
  Pyrimidine ribonucleotide biosynthesis, UMP => UDP/UTP,CDP/CTP (M00052)
  Cytochrome c oxidase, cbb3-type (M00156)
  beta-Oxidation, acyl-CoA synthesis (M00086)
  Glucuronate degradation, glucuronate => pyruvate + glyceraldehyde-3P (M00061)
  C1-unit interconversion, prokaryotes (M00140)
  Histidine degradation, histidine => N-formiminoglutamate => glutamate (M00045)
  NADH:quinone oxidoreductase, prokaryotes (M00144)
  Succinate dehydrogenase, prokaryotes (M00149)
  Citrate cycle, first carbon oxidation, oxaloacetate => 2-oxoglutarate (M00010)
  Citrate cycle, second carbon oxidation, 2-oxoglutarate => oxaloacetate (M00011)
  Glycolysis, core module involving three-carbon compounds (M00002)
  Gluconeogenesis, oxaloacetate => fructose-6P (M00003)
  PRPP biosynthesis, ribose-5P => PRPP (M00005)
  Glutathione biosynthesis, glutamate => glutathione (M00118)
  Pentose phosphate pathway, non-oxidative phase, fructose-6P => ribose-5P (M00007)
  Entner-Doudoroff pathway, glucose-6P => glyceraldehyde-3P + pyruvate (M00008)
  Citrate cycle (TCA cycle, Krebs cycle) (M00009)
  Proline biosynthesis, glutamate => proline (M00015)
  Lysine biosynthesis, succinyl-DAP pathway, aspartate => lysine (M00016)
  Coenzyme A biosynthesis, pantothenate => CoA (M00120)
  Ethylmalonyl pathway (M00373)
  C5 isoprenoid biosynthesis, non-mevalonate pathway (M00096)
  Propanoyl-CoA metabolism, propanoyl-CoA => succinyl-CoA (M00741)
  Denitrification, nitrate => nitrogen (M00529)
  Cytochrome bc1 complex respiratory unit (M00151)
  Cytochrome c oxidase, prokaryotes (M00155)
  Galactonate degradation, De Ley-Doudoroff pathway, galactonate => glycerate-3P (M00552)
  Betaine biosynthesis, choline => betaine (M00555)
  Glycine cleavage system (M00621)
  Isoleucine biosynthesis, threonine => 2-oxobutanoate => isoleucine (M00570)
  F-type ATPase, prokaryotes and chloroplasts (M00157)
  Phosphate acetyltransferase-acetate kinase pathway, acetyl-CoA => acetate (M00579)
  Leucine biosynthesis, 2-oxoisovalerate => 2-oxoisocaproate (M00432)
  Fatty acid biosynthesis, initiation (M00082)
  Fatty acid biosynthesis, elongation (M00083)
  Pyruvate oxidation, pyruvate => acetyl-CoA (M00307)
  CAM (Crassulacean acid metabolism), light (M00169)
  Arginine biosynthesis, ornithine => arginine (M00844)
  dTDP-L-Rha biosynthesis, Glc-1P => dTDP-L-Rha (M00793)
  Lipoic acid biosynthesis, plants and bacteria, octanoyl-ACP => dihydrolipoyl-E2/H (M00881)
  Molybdenum cofactor biosynthesis, GTP => molybdenum cofactor (M00880)
  Proline degradation, proline => glutamate (M00970)
  Guanine ribonucleotide degradation, GMP => Urate (M00959)
  Cobalamin biosynthesis, aerobic, uroporphyrinogen III => precorrin 2 => cobyrinate a,c-diamide (M00925)
  UDP-GlcNAc biosynthesis, prokaryotes, Fru-6P => UDP-GlcNAc (M00909)
  Adenine ribonucleotide degradation, AMP => Urate (M00958)
  UDP-MurNAc biosynthesis, Fru-6P => UDP-MurNAc (M00995)
  GDP-L-Fuc biosynthesis, GDP-Man => GDP-L-Fuc (M01016)
  UDP-GlcA/GalA biosynthesis, UDP-Glc => UDP-GlcA => UDP-GalA (M00999)
  Sulfoquinovose degradation, sulfoquinovose => glucose (M01051)
  GDP-Man biosynthesis, Fru-6P => GDP-Man (M01000)
